A KEGG organism pathway
Organism: Dyella stictolepturae 20L07 (Prokaryotes > Bacteria > other Gammaproteobacteria > Lysobacterales)
Projected from a reference pathway through KEGG orthologs, so not all of it need apply to this organism.
Only part of this genome's gene assignments is listed here.

Reactions:
L-Glutamate => L-Glutamyl-tRNA(Glu). tRNA(Glu) + L-Glutamate + ATP <=> L-Glutamyl-tRNA(Glu) + Diphosphate + AMP (R05578, EC 6.1.1.17). Catalysed by glutamyl-tRNA synthetase: gltX (ACQZ29_10895).
L-Glutamyl-tRNA(Glu) => (S)-4-Amino-5-oxopentanoate. L-Glutamyl-tRNA(Glu) + NADPH + H+ <=> (S)-4-Amino-5-oxopentanoate + tRNA(Glu) + NADP+ (R04109, EC 1.2.1.70). Catalysed by glutamyl-tRNA reductase: hemA (ACQZ29_12760).
Pimeloyl-[acyl-carrier protein] methyl ester => Pimeloyl-[acyl-carrier protein]. Pimeloyl-[acyl-carrier protein] methyl ester + H2O <=> Pimeloyl-[acyl-carrier protein] + Methanol (R09725, EC 3.1.1.85). Catalysed by pimeloyl-[acyl-carrier protein] methyl ester esterase: bioH (ACQZ29_18695).
GTP => 2,5-Diamino-6-(5-phospho-D-ribosylamino)pyrimidin-4(3H)-one. GTP + 4 H2O <=> Formate + 2,5-Diamino-6-(5-phospho-D-ribosylamino)pyrimidin-4(3H)-one + 2 Orthophosphate (R00425, EC 3.5.4.25). Catalysed by 3,4-dihydroxy 2-butanone 4-phosphate synthase / GTP cyclohydrolase II: ribBA (ACQZ29_02030).
D-Ribulose 5-phosphate => L-3,4-Dihydroxybutan-2-one 4-phosphate. D-Ribulose 5-phosphate <=> L-3,4-Dihydroxybutan-2-one 4-phosphate + Formate (R07281, EC 4.1.99.12). Catalysed by 3,4-dihydroxy 2-butanone 4-phosphate synthase / GTP cyclohydrolase II: ribBA.
Thiamin monophosphate => Thiamin diphosphate. ATP + Thiamin monophosphate <=> ADP + Thiamin diphosphate (R00617, EC 2.7.4.16). Catalysed by thiamine-monophosphate kinase: thiL (ACQZ29_02055).
O-Phospho-4-hydroxy-L-threonine => 2-Amino-3-oxo-4-phosphonooxybutyrate. O-Phospho-4-hydroxy-L-threonine + NAD+ <=> 2-Amino-3-oxo-4-phosphonooxybutyrate + NADH + H+ (R05681, EC 1.1.1.262). Catalysed by 4-hydroxythreonine-4-phosphate dehydrogenase: pdxA (ACQZ29_01620).
2-Amino-3-oxo-4-phosphonooxybutyrate => 3-Amino-2-oxopropyl phosphate. 2-Amino-3-oxo-4-phosphonooxybutyrate <=> 3-Amino-2-oxopropyl phosphate + CO2 (R07406, EC 1.1.1.262). Catalysed by 4-hydroxythreonine-4-phosphate dehydrogenase: pdxA.
L-Glutamine => Carbamoyl phosphate. 2 ATP + L-Glutamine + HCO3- + H2O <=> 2 ADP + Orthophosphate + L-Glutamate + Carbamoyl phosphate (R00575, EC 6.3.5.5). Catalysed by carbamoyl-phosphate synthase large subunit: carB (ACQZ29_06545).
Orotate + 5-Phospho-alpha-D-ribose 1-diphosphate => Orotidine 5'-phosphate. Orotidine 5'-phosphate + Diphosphate <=> Orotate + 5-Phospho-alpha-D-ribose 1-diphosphate (R01870, EC 2.4.2.10). Catalysed by orotate phosphoribosyltransferase: pyrE (ACQZ29_18540).
L-Methionine => S-Adenosyl-L-methionine. Orthophosphate + Diphosphate + S-Adenosyl-L-methionine <=> ATP + L-Methionine + H2O (R00177, EC 2.5.1.6). Catalysed by S-adenosylmethionine synthetase: metK (ACQZ29_01420).

This pathway is Biosynthesis of cofactors - Dyella stictolepturae 20L07.
KEGG pathway dsg01240
Class: Pathway map

Modules complete in this genome:
Pimeloyl-ACP biosynthesis, BioC-BioH pathway, malonyl-ACP => pimeloyl-ACP (M00572)
